Pyrimidine metabolism in an organism or community that the file does not name
Subsystem of SRR9275130.asm1 (Gibbons-Lab/2021_microbiome_course_data), a genome-scale metabolic model of an organism or community that the file does not name. It holds 20 reactions and 7 genes.
The model file names no subsystems; reactions are grouped by the subsystem or pathway that their identifiers have in BiGG, VMH, KEGG or MetaCyc, so a group may be only a fragment of its pathway.

1. Beta-ureidopropionase (BUPN), EC 3.5.1.6
   N-Carbamoyl-beta-alanine + H2O + 2 H+ → Beta-Alanine + CO2 + Ammonium  (cytosol)
   Genes: k141_30_32
   Rhea 11184, 11185; KEGG R00905; MetaNetX MNXR96347

2. DATP:uridine 5'-phosphotransferase (DATUP), EC 2.7.1.48
   DATP + Uridine → DADP + H+ + UMP  (cytosol)
   Genes: k141_152_3
   KEGG R01549; MetaNetX MNXR97177

3. DCMP deaminase (DCMPDA), EC 3.5.4.12
   DCMP + H2O + H+ → DUMP + Ammonium  (cytosol)
   Genes: k141_159_78 or k141_57_9
   Rhea 22924, 22925; KEGG R01663; MetaNetX MNXR97185

4. DGTP:uridine 5'-phosphotransferase (DGTUP), EC 2.7.1.48
   DGTP + Uridine → DGDP + H+ + UMP  (cytosol)
   Genes: k141_152_3
   KEGG R01880; MetaNetX MNXR97351

5. DTTP:uridine 5'-phosphotransferase (DTTUP), EC 2.7.1.48
   DTTP + Uridine → DTDP + H+ + UMP  (cytosol)
   Genes: k141_152_3
   KEGG R02097; MetaNetX MNXR97811

6. Pyrimidine-nucleoside phosphorylase (cytosine) (PYNP1), EC 2.4.2.2
   Cytosine + Alpha-D-Ribose 1-phosphate ⇌ Cytidine + Phosphate  (cytosol)
   KEGG R02296; MetaNetX MNXR103376

7. DATP:cytidine 5'-phosphotransferase (DATCY), EC 2.7.1.48
   Cytidine + DATP → CMP + DADP + H+  (cytosol)
   Genes: k141_152_3
   KEGG R01548; MetaNetX MNXR97172

8. DCTP:cytidine 5'-phosphotransferase (DCTCP), EC 2.7.1.48
   Cytidine + DCTP → CMP + DCDP + H+  (cytosol)
   Genes: k141_152_3
   KEGG R02371; MetaNetX MNXR97200

9. DGTP:cytidine 5'-phosphotransferase (DGTCY), EC 2.7.1.48
   Cytidine + DGTP → CMP + DGDP + H+  (cytosol)
   Genes: k141_152_3
   KEGG R02091; MetaNetX MNXR97326

10. DTTP:cytidine 5'-phosphotransferase (DTTGY), EC 2.7.1.48
   Cytidine + DTTP → CMP + DTDP + H+  (cytosol)
   Genes: k141_152_3
   KEGG R02096; MetaNetX MNXR97808

11. DUTP:cytidine 5'-phosphotransferase (DUTCP), EC 2.7.1.48
   Cytidine + DUTP ⇌ CMP + DUDP + H+  (cytosol)
   Genes: k141_152_3
   KEGG R02372; MetaNetX MNXR97821

12. ITP:cytidine 5'-phosphotransferase (ITCY), EC 2.7.1.48
   Cytidine + ITP → CMP + H+ + IDP  (cytosol)
   Genes: k141_152_3 or k141_46_169
   KEGG R00962; MetaNetX MNXR100885

13. Pyruvate kinase(5) (PYK5), EC 2.7.1.40
   H+ + IDP + Phosphoenolpyruvate → ITP + Pyruvate  (cytosol)
   Genes: k141_117_32
   KEGG R00724; MetaNetX MNXR103374

14. Uridine kinase (ITP:Uridine) (URIK3), EC 2.7.1.48
   ITP + Uridine → H+ + IDP + UMP  (cytosol)
   Genes: k141_152_3 or k141_46_169
   KEGG R00970; MetaNetX MNXR105164

15. UTP:cytidine 5'-phosphotransferase (UTCY), EC 2.7.1.48
   Cytidine + UTP → CMP + H+ + UDP  (cytosol)
   Genes: k141_152_3
   KEGG R00516; MetaNetX MNXR105173

16. RNTR3_2
   CTP + Reduced FMN → DCTP + FMN C17H19N4O9P + H2O  (cytosol)
   Genes: k141_151_36

17. DCTP:uridine 5'-phosphotransferase (DCTUP), EC 2.7.1.48
   DCTP + Uridine → DCDP + H+ + UMP  (cytosol)
   Genes: k141_152_3
   KEGG R02327; MetaNetX MNXR97206

18. RNTR4_2
   Reduced FMN + UTP → DUTP + FMN C17H19N4O9P + H2O  (cytosol)
   Genes: k141_151_36

19. DUTP:uridine 5'-phosphotransferase (DUTUP), EC 2.7.1.48
   DUTP + Uridine → DUDP + H+ + UMP  (cytosol)
   Genes: k141_152_3
   KEGG R02332; MetaNetX MNXR97823

20. UTP:uridine 5'-phosphotransferase (UTUP), EC 2.7.1.48
   Uridine + UTP → H+ + UDP + UMP  (cytosol)
   Genes: k141_152_3
   KEGG R00967; MetaNetX MNXR105177

Genes: k141_30_32, k141_152_3, k141_159_78, k141_57_9, k141_46_169, k141_117_32, k141_151_36